Genome-scale model of Yarrowia lipolytica W29 (yhong075-sketch/iyali26_gem): Thioredoxin
Organism: Yarrowia lipolytica
3 reactions and 5 genes.

reaction | equation | compartment | EC | gene rule | PMID
hydrogen peroxide reductase (thioredoxin) | hydrogen peroxide + TRX1 => 2 H2O + TRX1-disulphide | cytoplasm | 1.11.1.24 | YALI1_B19932g and YALI1_F02309g | -
hydrogen peroxide reductase (thioredoxin) | hydrogen peroxide + TRX1 => 2 H2O + TRX1-disulphide | mitochondria | 1.11.1.16, 1.11.1.15 | (YALI1_F11583g and YALI1_F02309g) or YALI1_E27791g | -
hydrogen peroxide reductase (thioredoxin) | hydrogen peroxide + TRX1 => 2 H2O + TRX1-disulphide | peroxisome | 1.11.1.16, 1.11.1.15 | COBRAProtein432 and YALI1_F02309g | -

Genes: YALI1_B19932g, YALI1_F02309g, YALI1_F11583g, YALI1_E27791g, COBRAProtein432